AGORA2 Bacillus cereus Rock3 42: Transport, extracellular (part 1 of 2)
Organism: Bacillus cereus Rock3 42
205 reactions and 245 genes.

- 2-Hydroxyphenylacetate [extracellular space] + H+ [extracellular space] <-> 2-Hydroxyphenylacetate [cytosol] + H+ [cytosol]. 2-Hydroxyphenylacetate transport in via proton symport reversible, no gene assigned.
- 2-Oxobutanoate [extracellular space] + H+ [extracellular space] <-> 2-Oxobutanoate [cytosol] + H+ [cytosol]. 2-Oxobutanoate transport via proton symport, reversible, no gene assigned.
- 3-Hydroxyphenylacetate [extracellular space] + H+ [extracellular space] <-> 3-Hydroxyphenylacetate [cytosol] + H+ [cytosol]. 3-Hydroxyphenylacetate transport in via proton symport reversible, no gene assigned.
- (3,4-dihydroxyphenyl)acetate [extracellular space] + H+ [extracellular space] <-> (3,4-dihydroxyphenyl)acetate [cytosol] + H+ [cytosol]. (3,4-dihydroxyphenyl)acetate transport in via proton symport reversible, no gene assigned.
- 5-Aminosalicylic Acid (Mesalamine) [extracellular space] <-> 5-Aminosalicylic Acid (Mesalamine) [cytosol]. 5-aminosalicylic acid permease, no gene assigned.
- 5-Fluorouracil [extracellular space] <-> 5-Fluorouracil [cytosol]. 5-Fluorouracil transport via Faciliated Diffusion, encoded by 526985.3.974.peg.
- 4-Aminobutanoate [extracellular space] + H+ [extracellular space] <-> 4-Aminobutanoate [cytosol] + H+ [cytosol]. Transport of 4-Aminobutyrate  via Proton Symport, Reversible, encoded by BCERE0021_RS17760.
- N-Acetyl-5-Aminosalicylic Acid [cytosol] <-> N-Acetyl-5-Aminosalicylic Acid [extracellular space]. N-Acetyl-5-Aminosalicylic Acid permease, no gene assigned.
- Acetoacetate [extracellular space] + H+ [extracellular space] <-> Acetoacetate [cytosol] + H+ [cytosol]. Acetoacetate Transport via Proton Symport, encoded by BCERE0021_RS15520.
- Acetaldehyde [extracellular space] <-> Acetaldehyde [cytosol]. Acetaldehyde Reversible Transport, no gene assigned.
- N-acetyl-D-glucosamine [extracellular space] + Phosphoenolpyruvate [cytosol] -> N-acetyl-D-glucosamine 6-phosphate(2-) [cytosol] + Pyruvate [cytosol]. N-Acetyl-D-glucosamine transport via PEP:Pyr PTS (EC 2.7.1.69), encoded by (BCERE0021_RS19585 or BCERE0021_RS02225) and BCERE0021_RS19595 and unknown gene and (BCERE0021_RS02225 or BCERE0021_RS19585).
- H+ [extracellular space] + Pyruvate [extracellular space] <-> H+ [cytosol] + Pyruvate [cytosol]. Transport of Pyruvate Reversible via Proton Symport, no gene assigned.
- N-Acetylisoniazid [cytosol] <-> N-Acetylisoniazid [extracellular space]. N-Acetylisoniazid permease, no gene assigned.
- (R)-Acetoin [extracellular space] <-> (R)-Acetoin [cytosol]. R acetoin diffusion, no gene assigned.
- Acetate [extracellular space] <-> Acetate [cytosol]. acetate transporter, no gene assigned.
- Adenosine [extracellular space] + H+ [extracellular space] <-> Adenosine [cytosol] + H+ [cytosol]. Adenosine Transport Cnt3, encoded by BCERE0021_RS25550.
- Adenosylcobalamin [extracellular space] + ATP [cytosol] + H2O [cytosol] -> Adenosylcobalamin [cytosol] + ADP [cytosol] + H+ [cytosol] + phosphate [cytosol]. Adenosylcobalamin transport via ABC system, encoded by 526985.3.858_56.peg or 526985.3.859_54.peg.
- 2-Oxoglutarate [extracellular space] + H+ [extracellular space] <-> 2-Oxoglutarate [cytosol] + H+ [cytosol]. 2-oxoglutarate reversible transport via symport, encoded by BCERE0021_RS11835 or BCERE0021_RS11840 or WP_000991762.1.
- L-alanyl-L-aspartate [extracellular space] + ATP [cytosol] + H2O [cytosol] -> ADP [cytosol] + L-alanyl-L-aspartate [cytosol] + H+ [cytosol] + phosphate [cytosol]. L-alanyl-L-aspartate transport via ABC system, encoded by (BCERE0021_RS00955 or BCERE0021_RS01190 or BCERE0021_RS04370 or BCERE0021_RS21845) or (BCERE0021_RS10720 or BCERE0021_RS01155 or BCERE0021_RS21860 or BCERE0021_RS00945 or BCERE0021_RS04360 or BCERE0021_RS11135 or BCERE0021_RS03820 or BCERE0021_RS05645) or (BCERE0021_RS03035 or BCERE0021_RS00950 or BCERE0021_RS05650 or BCERE0021_RS04365 or BCERE0021_RS21850) or (BCERE0021_RS00985 or BCERE0021_RS05635 or BCERE0021_RS16740 or BCERE0021_RS01145 or BCERE0021_RS04350 or BCERE0021_RS04045 or BCERE0021_RS08860 or BCERE0021_RS16745 or BCERE0021_RS16750 or BCERE0021_RS01140 or BCERE0021_RS13485 or BCERE0021_RS13600 or BCERE0021_RS00960 or BCERE0021_RS21865 or BCERE0021_RS03055 or BCERE0021_RS08630 or BCERE0021_RS00990 or BCERE0021_RS05045 or BCERE0021_RS10225).
- L-alanyl-L-glutamine [extracellular space] + ATP [cytosol] + H2O [cytosol] -> ADP [cytosol] + L-alanyl-L-glutamine [cytosol] + H+ [cytosol] + phosphate [cytosol]. L-alanyl-L-glutamine transport via ABC system, encoded by (BCERE0021_RS00955 or BCERE0021_RS01190 or BCERE0021_RS21845 or BCERE0021_RS04370) or (BCERE0021_RS21860 or BCERE0021_RS10720 or BCERE0021_RS01155 or BCERE0021_RS11135 or BCERE0021_RS03820 or BCERE0021_RS05645 or BCERE0021_RS00945 or BCERE0021_RS04360) or (BCERE0021_RS00950 or BCERE0021_RS03035 or BCERE0021_RS04365 or BCERE0021_RS21850 or BCERE0021_RS05650) or (BCERE0021_RS01140 or BCERE0021_RS13485 or BCERE0021_RS13600 or BCERE0021_RS03055 or BCERE0021_RS21865 or BCERE0021_RS00960 or BCERE0021_RS08630 or BCERE0021_RS00990 or BCERE0021_RS05045 or BCERE0021_RS10225 or BCERE0021_RS05635 or BCERE0021_RS00985 or BCERE0021_RS16740 or BCERE0021_RS01145 or BCERE0021_RS16745 or BCERE0021_RS08860 or BCERE0021_RS16750 or BCERE0021_RS04350 or BCERE0021_RS04045).
- L-alanyl-L-glutamate [extracellular space] + ATP [cytosol] + H2O [cytosol] -> ADP [cytosol] + L-alanyl-L-glutamate [cytosol] + H+ [cytosol] + phosphate [cytosol]. L-alanyl-L-glutamate transport via ABC system, encoded by (BCERE0021_RS21845 or BCERE0021_RS04370 or BCERE0021_RS00955 or BCERE0021_RS01190) or (BCERE0021_RS21860 or BCERE0021_RS01155 or BCERE0021_RS10720 or BCERE0021_RS05645 or BCERE0021_RS11135 or BCERE0021_RS03820 or BCERE0021_RS00945 or BCERE0021_RS04360) or (BCERE0021_RS21850 or BCERE0021_RS04365 or BCERE0021_RS05650 or BCERE0021_RS00950 or BCERE0021_RS03035) or (BCERE0021_RS05635 or BCERE0021_RS00985 or BCERE0021_RS16740 or BCERE0021_RS01145 or BCERE0021_RS16745 or BCERE0021_RS08860 or BCERE0021_RS16750 or BCERE0021_RS04045 or BCERE0021_RS04350 or BCERE0021_RS13485 or BCERE0021_RS01140 or BCERE0021_RS13600 or BCERE0021_RS03055 or BCERE0021_RS00960 or BCERE0021_RS21865 or BCERE0021_RS08630 or BCERE0021_RS00990 or BCERE0021_RS05045 or BCERE0021_RS10225).
- L-alanylglycine [extracellular space] + ATP [cytosol] + H2O [cytosol] -> ADP [cytosol] + L-alanylglycine [cytosol] + H+ [cytosol] + phosphate [cytosol]. L-alanylglycine transport via ABC system, encoded by (BCERE0021_RS04370 or BCERE0021_RS21845 or BCERE0021_RS00955 or BCERE0021_RS01190) or (BCERE0021_RS21860 or BCERE0021_RS01155 or BCERE0021_RS10720 or BCERE0021_RS05645 or BCERE0021_RS03820 or BCERE0021_RS11135 or BCERE0021_RS00945 or BCERE0021_RS04360) or (BCERE0021_RS03035 or BCERE0021_RS00950 or BCERE0021_RS05650 or BCERE0021_RS21850 or BCERE0021_RS04365) or (BCERE0021_RS00990 or BCERE0021_RS08630 or BCERE0021_RS10225 or BCERE0021_RS05045 or BCERE0021_RS13600 or BCERE0021_RS01140 or BCERE0021_RS13485 or BCERE0021_RS03055 or BCERE0021_RS21865 or BCERE0021_RS00960 or BCERE0021_RS01145 or BCERE0021_RS16750 or BCERE0021_RS16745 or BCERE0021_RS08860 or BCERE0021_RS04350 or BCERE0021_RS04045 or BCERE0021_RS05635 or BCERE0021_RS00985 or BCERE0021_RS16740).
- L-alanyl-L-histidine [extracellular space] + ATP [cytosol] + H2O [cytosol] -> ADP [cytosol] + L-alanyl-L-histidine [cytosol] + H+ [cytosol] + phosphate [cytosol]. L-alanyl-L-histidine transport via ABC system, encoded by (BCERE0021_RS21845 or BCERE0021_RS04370 or BCERE0021_RS00955 or BCERE0021_RS01190) or (BCERE0021_RS10720 or BCERE0021_RS01155 or BCERE0021_RS21860 or BCERE0021_RS00945 or BCERE0021_RS04360 or BCERE0021_RS03820 or BCERE0021_RS11135 or BCERE0021_RS05645) or (BCERE0021_RS04365 or BCERE0021_RS21850 or BCERE0021_RS05650 or BCERE0021_RS00950 or BCERE0021_RS03035) or (BCERE0021_RS05045 or BCERE0021_RS10225 or BCERE0021_RS08630 or BCERE0021_RS00990 or BCERE0021_RS03055 or BCERE0021_RS00960 or BCERE0021_RS21865 or BCERE0021_RS13485 or BCERE0021_RS01140 or BCERE0021_RS13600 or BCERE0021_RS08860 or BCERE0021_RS16745 or BCERE0021_RS16750 or BCERE0021_RS04045 or BCERE0021_RS04350 or BCERE0021_RS01145 or BCERE0021_RS16740 or BCERE0021_RS05635 or BCERE0021_RS00985).
- L-alanyl-L-leucine [extracellular space] + ATP [cytosol] + H2O [cytosol] -> ADP [cytosol] + L-alanyl-L-leucine [cytosol] + H+ [cytosol] + phosphate [cytosol]. L-alanyl-L-leucine transport via ABC system, encoded by (BCERE0021_RS01190 or BCERE0021_RS00955 or BCERE0021_RS04370 or BCERE0021_RS21845) or (BCERE0021_RS21860 or BCERE0021_RS10720 or BCERE0021_RS01155 or BCERE0021_RS03820 or BCERE0021_RS11135 or BCERE0021_RS05645 or BCERE0021_RS00945 or BCERE0021_RS04360) or (BCERE0021_RS03035 or BCERE0021_RS00950 or BCERE0021_RS05650 or BCERE0021_RS04365 or BCERE0021_RS21850) or (BCERE0021_RS00990 or BCERE0021_RS08630 or BCERE0021_RS10225 or BCERE0021_RS05045 or BCERE0021_RS13600 or BCERE0021_RS13485 or BCERE0021_RS01140 or BCERE0021_RS03055 or BCERE0021_RS00960 or BCERE0021_RS21865 or BCERE0021_RS01145 or BCERE0021_RS16750 or BCERE0021_RS08860 or BCERE0021_RS16745 or BCERE0021_RS04045 or BCERE0021_RS04350 or BCERE0021_RS05635 or BCERE0021_RS00985 or BCERE0021_RS16740).
- L-alanyl-L-threonine [extracellular space] + ATP [cytosol] + H2O [cytosol] -> ADP [cytosol] + L-alanyl-L-threonine [cytosol] + H+ [cytosol] + phosphate [cytosol]. L-alanyl-L-threonine transport via ABC system, encoded by (BCERE0021_RS21845 or BCERE0021_RS04370 or BCERE0021_RS01190 or BCERE0021_RS00955) or (BCERE0021_RS01155 or BCERE0021_RS10720 or BCERE0021_RS21860 or BCERE0021_RS04360 or BCERE0021_RS00945 or BCERE0021_RS05645 or BCERE0021_RS03820 or BCERE0021_RS11135) or (BCERE0021_RS05650 or BCERE0021_RS21850 or BCERE0021_RS04365 or BCERE0021_RS03035 or BCERE0021_RS00950) or (BCERE0021_RS00985 or BCERE0021_RS05635 or BCERE0021_RS16740 or BCERE0021_RS01145 or BCERE0021_RS04350 or BCERE0021_RS04045 or BCERE0021_RS16750 or BCERE0021_RS08860 or BCERE0021_RS16745 or BCERE0021_RS13600 or BCERE0021_RS13485 or BCERE0021_RS01140 or BCERE0021_RS21865 or BCERE0021_RS00960 or BCERE0021_RS03055 or BCERE0021_RS00990 or BCERE0021_RS08630 or BCERE0021_RS10225 or BCERE0021_RS05045).
- L-alanine [extracellular space] + Sodium [extracellular space] <-> L-alanine [cytosol] + Sodium [cytosol]. Alanine-Sodium symporter, encoded by BCERE0021_RS25030 or BCERE0021_RS13450 or BCERE0021_RS25025 or BCERE0021_RS25080 or BCERE0021_RS03145.
- Arbutin [extracellular space] + Phosphoenolpyruvate [cytosol] -> Arbutin 6-phosphate [cytosol] + Pyruvate [cytosol]. arbutin transport via PEP:Pyr PTS, encoded by unknown genes and BCERE0021_RS19595 and unknown gene.
- L-arginine [extracellular space] + ATP [cytosol] + H2O [cytosol] -> ADP [cytosol] + L-arginine [cytosol] + H+ [cytosol] + phosphate [cytosol]. L-arginine transport via ABC system (EC 3.6.3.21), encoded by 526985.3.574_28.peg or 526985.3.575.peg.
- L-arginine [extracellular space] + Ornithine [cytosol] <-> L-arginine [cytosol] + Ornithine [extracellular space]. Y+Lat2 Utilized Transport, encoded by 526985.3.4141.peg.
- L-arginine [extracellular space] + H+ [extracellular space] -> L-arginine [cytosol] + H+ [cytosol]. L arginine transport in via proton symport, encoded by BCERE0021_RS14170 or BCERE0021_RS03120 or BCERE0021_RS03275 or BCERE0021_RS02185.
- Arsenobetaine [extracellular space] + ATP [cytosol] + H2O [cytosol] -> ADP [cytosol] + Arsenobetaine [cytosol] + H+ [cytosol] + phosphate [cytosol]. arsenobetaine transport in via ABC system, encoded by (BCERE0021_RS13160 or BCERE0021_RS10780) and (BCERE0021_RS10775 or BCERE0021_RS13165) and (BCERE0021_RS10780 or BCERE0021_RS13170).
- Arsenobetaine [extracellular space] + H+ [extracellular space] <-> Arsenobetaine [cytosol] + H+ [cytosol]. arsenobetaine transport in via proton symport, encoded by BCERE0021_RS02575 or BCERE0021_RS25570.
- L-asparagine [extracellular space] + H+ [extracellular space] <-> L-asparagine [cytosol] + H+ [cytosol]. L-asparagine reversible transport via proton symport, no gene assigned.
- arsenite [extracellular space] <-> arsenite [cytosol]. arsenite transport via diffusion, encoded by BCERE0021_RS16400 or BCERE0021_RS25400 or BCERE0021_RS23945.
- arsenate [extracellular space] <-> arsenate [cytosol]. Arsenate transport via permease, encoded by BCERE0021_RS16400 or BCERE0021_RS25400 or BCERE0021_RS23945.
- L-aspartate [extracellular space] + 2 H+ [extracellular space] -> L-aspartate [cytosol] + 2 H+ [cytosol]. Aspartate transport via proton symport (2 H) irreversible, encoded by BCERE0021_RS16735.
- L-aspartate [extracellular space] + H+ [extracellular space] <-> L-aspartate [cytosol] + H+ [cytosol]. L-aspartate reversible transport via proton symport, encoded by BCERE0021_RS08510 or BCERE0021_RS06930.
- (R)-3-hydroxybutyrate [extracellular space] <-> (R)-3-hydroxybutyrate [cytosol]. Transport of (R)-3-hydroxybutanoate [extraorganism-cytosol](passive), encoded by BCERE0021_RS10500 or BCERE0021_RS14310.
- R R 2 3 Butanediol [cytosol] <-> R R 2 3 Butanediol [extracellular space]. R R butanediol transport inout via diffusion reversible, no gene assigned.
- ATP [cytosol] + Biotin [extracellular space] + H2O [cytosol] -> ADP [cytosol] + Biotin [cytosol] + H+ [cytosol] + phosphate [cytosol]. Biotin transport via ABC system, encoded by 526985.3.1428_16.peg or 526985.3.5532_16.peg.
- ATP [cytosol] + butanesulfonate [extracellular space] + H2O [cytosol] -> ADP [cytosol] + butanesulfonate [cytosol] + H+ [cytosol] + phosphate [cytosol]. butanesulfonate transport via ABC system, encoded by BCERE0021_RS13930 and BCERE0021_RS13925 and BCERE0021_RS13935.
- Butyrate [extracellular space] + H+ [extracellular space] <-> Butyrate [cytosol] + H+ [cytosol]. Butyrate Transport via Proton Symport, Reversible, encoded by BCERE0021_RS15520.
- Benzamide [extracellular space] + H+ [extracellular space] <-> Benzamide [cytosol] + H+ [cytosol]. Benzamide transport via proton symport, no gene assigned.
- benzoate [cytosol] -> benzoate [extracellular space]. beta-glucuronidase reaction product export Benzoate, no gene assigned.
- calcium(2+) [extracellular space] + H+ [cytosol] -> calcium(2+) [cytosol] + H+ [extracellular space]. Calcium transport via proton antiport, irreversible, encoded by BCERE0021_RS02125 or WP_000482142.1.
- ATP [cytosol] + Cadmium [cytosol] + H2O [cytosol] -> ADP [cytosol] + Cadmium [extracellular space] + H+ [cytosol] + phosphate [cytosol]. cadmium transport out via ABC system (EC 3.6.3.3, 3.6.3.46), encoded by BCERE0021_RS18085.
- Cadmium [cytosol] + H+ [extracellular space] + potassium [extracellular space] <-> Cadmium [extracellular space] + H+ [cytosol] + potassium [cytosol]. cadmium transport out via antiport, reversible, encoded by BCERE0021_RS18065 or BCERE0021_RS08295.
- potassium [extracellular space] <-> potassium [cytosol]. potassium transport via uniport reversible (facilitated diffusion), no gene assigned.
- H+ [extracellular space] + potassium [cytosol] -> H+ [cytosol] + potassium [extracellular space]. potassium proton antiporter irreversible, encoded by BCERE0021_RS06345 or BCERE0021_RS06300 or BCERE0021_RS18860.
- ATP [cytosol] + H2O [cytosol] + potassium [extracellular space] -> ADP [cytosol] + H+ [extracellular space] + potassium [cytosol] + phosphate [cytosol]. H+/K+ Gastric/Non-Gastric P-ATPase And ABC ATPase (EC 3.6.3.10, 3.6.3.12), encoded by BCERE0021_RS03545 or BCERE0021_RS03540 or BCERE0021_RS03550.
- H+ [extracellular space] + potassium [extracellular space] + Zinc [cytosol] <-> H+ [cytosol] + potassium [cytosol] + Zinc [extracellular space]. Zinc transport out via antiport, encoded by BCERE0021_RS18065 or BCERE0021_RS08295.
- ATP [cytosol] + H2O [cytosol] + Zinc [extracellular space] -> ADP [cytosol] + H+ [cytosol] + phosphate [cytosol] + Zinc [cytosol]. zinc transport via ABC system (EC 3.6.3.5), encoded by BCERE0021_RS10255 and BCERE0021_RS20690 and BCERE0021_RS20685.
- cellobiose [extracellular space] + Phosphoenolpyruvate [cytosol] -> 6-Phospho-beta-D-glucosyl-(1,4)-D-glucose [cytosol] + Pyruvate [cytosol]. cellobiose transport via PEPPyr PTS, encoded by ((BCERE0021_RS03765 or BCERE0021_RS25500 or BCERE0021_RS25475) and (BCERE0021_RS03775 or BCERE0021_RS25495 or BCERE0021_RS25470)) or (BCERE0021_RS03770 or BCERE0021_RS25490 or BCERE0021_RS25465).
- ATP [cytosol] + L-cysteinylglycine [extracellular space] + H2O [cytosol] -> ADP [cytosol] + L-cysteinylglycine [cytosol] + H+ [cytosol] + phosphate [cytosol]. L-cysteinylglycine transport via ABC system, encoded by (BCERE0021_RS21845 or BCERE0021_RS04370 or BCERE0021_RS00955 or BCERE0021_RS01190) or (BCERE0021_RS21860 or BCERE0021_RS10720 or BCERE0021_RS01155 or BCERE0021_RS03820 or BCERE0021_RS11135 or BCERE0021_RS05645 or BCERE0021_RS04360 or BCERE0021_RS00945) or (BCERE0021_RS21850 or BCERE0021_RS04365 or BCERE0021_RS05650 or BCERE0021_RS00950 or BCERE0021_RS03035) or (BCERE0021_RS05045 or BCERE0021_RS10225 or BCERE0021_RS08630 or BCERE0021_RS00990 or BCERE0021_RS21865 or BCERE0021_RS00960 or BCERE0021_RS03055 or BCERE0021_RS13485 or BCERE0021_RS01140 or BCERE0021_RS13600 or BCERE0021_RS04350 or BCERE0021_RS04045 or BCERE0021_RS16745 or BCERE0021_RS08860 or BCERE0021_RS16750 or BCERE0021_RS01145 or BCERE0021_RS16740 or BCERE0021_RS00985 or BCERE0021_RS05635).
- Choline [extracellular space] + H+ [extracellular space] <-> Choline [cytosol] + H+ [cytosol]. choline transport via proton symport, reversible, encoded by BCERE0021_RS26615.
- Citrate [extracellular space] + H+ [extracellular space] -> Citrate [cytosol] + H+ [cytosol]. citrate transport in via proton symport, no gene assigned.
- CO2 [extracellular space] <-> CO2 [cytosol]. CO2 Transporter via Diffusion, no gene assigned.
- Co2+ [cytosol] <-> Co2+ [extracellular space]. cobalt transport in/out via permease (no H+), encoded by BCERE0021_RS15340 or BCERE0021_RS10180 or BCERE0021_RS20285 or WP_002054713.1.
- ATP [cytosol] + crotonobetaine [extracellular space] + H2O [cytosol] -> ADP [cytosol] + crotonobetaine [cytosol] + H+ [cytosol] + phosphate [cytosol]. Crotono-betaine ABC transport, encoded by (BCERE0021_RS10775 or BCERE0021_RS13165) and (BCERE0021_RS10780 or BCERE0021_RS13160) and (BCERE0021_RS10780 or BCERE0021_RS13170).
- L-cysteine [extracellular space] + H+ [extracellular space] <-> L-cysteine [cytosol] + H+ [cytosol]. L-cysteine reversible transport via proton symport, no gene assigned.
- Cytidine [extracellular space] + H+ [extracellular space] <-> Cytidine [cytosol] + H+ [cytosol]. Cytidine Transport in via Proton Symport, Reversible, encoded by BCERE0021_RS25550.
- 2-deoxyadenosine [extracellular space] + H+ [extracellular space] <-> 2-deoxyadenosine [cytosol] + H+ [cytosol]. deoxyadenosine transport in via proton symport reversible, encoded by unknown gene and BCERE0021_RS25550.
- Deoxycytidine [extracellular space] + H+ [extracellular space] <-> Deoxycytidine [cytosol] + H+ [cytosol]. deoxycytidine transport in via proton symport reversible, encoded by BCERE0021_RS25550.
- ATP [cytosol] + Dextrin [extracellular space] + H2O [cytosol] -> ADP [cytosol] + Dextrin [cytosol] + H+ [cytosol] + phosphate [cytosol]. Dextrin uptake via ABC transporter, no gene assigned.
- ATP [cytosol] + Gemcitabine [extracellular space] + H2O [cytosol] -> ADP [cytosol] + Gemcitabine [cytosol] + H+ [cytosol] + phosphate [cytosol]. Gemcitabine (2,2-difluorodeoxycytidine) Purine nucleoside ABC transporter, no gene assigned.
- 2,2-Difluorodeoxyuridine [cytosol] -> 2,2-Difluorodeoxyuridine [extracellular space]. 2,2-Difluorodeoxyuridine export, no gene assigned.
- Deoxyguanosine [extracellular space] + H+ [extracellular space] -> Deoxyguanosine [cytosol] + H+ [cytosol]. deoxyguanosine transport in via proton symport, encoded by BCERE0021_RS25550.
- Deoxyinosine [extracellular space] + H+ [extracellular space] -> Deoxyinosine [cytosol] + H+ [cytosol]. deoxyinosine transport in via proton symport, encoded by BCERE0021_RS25550.
- ATP [cytosol] + 2-deoxy-D-ribose [extracellular space] + H2O [cytosol] -> ADP [cytosol] + 2-deoxy-D-ribose [cytosol] + H+ [cytosol] + phosphate [cytosol]. Deoxyribose transport via ABC system, encoded by BCERE0021_RS03005 and BCERE0021_RS02990 and BCERE0021_RS03000 and BCERE0021_RS02995.
- Deoxyuridine [extracellular space] + H+ [extracellular space] -> Deoxyuridine [cytosol] + H+ [cytosol]. deoxyuridine transport in via proton symport, encoded by BCERE0021_RS25550.
- H+ [extracellular space] + D-lactate [extracellular space] <-> H+ [cytosol] + D-lactate [cytosol]. D-Lactate Transport via Proton Symport, no gene assigned.
- ATP [cytosol] + ethanesulfonate [extracellular space] + H2O [cytosol] -> ADP [cytosol] + ethanesulfonate [cytosol] + H+ [cytosol] + phosphate [cytosol]. ethanesulfonate transport via ABC system, encoded by BCERE0021_RS13935 and BCERE0021_RS13930 and BCERE0021_RS13925.
- Ethanol [extracellular space] + H+ [extracellular space] <-> Ethanol [cytosol] + H+ [cytosol]. ethanol reversible transport via proton symport, no gene assigned.
- 5-Fluorocytosine [extracellular space] <-> 5-Fluorocytosine [cytosol]. 5-fluorocytosine transport via Faciliated Diffusion, encoded by 526985.3.974.peg.
- ATP [cytosol] + Fe2+ [extracellular space] + H2O [cytosol] -> ADP [cytosol] + Fe2+ [cytosol] + H+ [cytosol] + phosphate [cytosol]. iron (II) transport via ABC system, encoded by BCERE0021_RS23550 or BCERE0021_RS03230 or BCERE0021_RS03225.
- ATP [cytosol] + Fe3+ [extracellular space] + H2O [cytosol] -> ADP [cytosol] + Fe3+ [cytosol] + H+ [cytosol] + phosphate [cytosol]. iron (III) transport via ABC system (EC 3.6.3.30), no gene assigned.
- ATP [cytosol] + Ferrichrome [extracellular space] + H2O [cytosol] -> ADP [cytosol] + Ferrichrome [cytosol] + H+ [cytosol] + phosphate [cytosol]. Ferrichrome transport via ABC module, encoded by (BCERE0021_RS01840 or BCERE0021_RS26315) and unknown genes.
- ATP [cytosol] + Folate [cytosol] + H2O [cytosol] -> ADP [cytosol] + Folate [extracellular space] + H+ [cytosol] + phosphate [cytosol]. Folate Transport by ABCa11, encoded by 526985.3.3611_27.peg or 526985.3.3612_26.peg.
- Formate [extracellular space] + H+ [extracellular space] <-> Formate [cytosol] + H+ [cytosol]. formate transport in via proton symport, encoded by BCERE0021_RS16830 or BCERE0021_RS18095.
- D-Fructose [extracellular space] + Phosphoenolpyruvate [cytosol] -> D-Fructose 1-phosphate [cytosol] + Pyruvate [cytosol]. D-fructose transport via PEP:Pyr PTS, encoded by BCERE0021_RS19595 and BCERE0021_RS17795 and unknown gene and BCERE0021_RS17795 and BCERE0021_RS17795.
- D-Fructose [extracellular space] <-> D-Fructose [cytosol]. Transport of D-Fructose via Uniport, no gene assigned.
- Fumarate [extracellular space] + 2 H+ [extracellular space] -> Fumarate [cytosol] + 2 H+ [cytosol]. Fumarate transport via proton symport (2 H), encoded by BCERE0021_RS16735.
- galactitol [extracellular space] + Phosphoenolpyruvate [cytosol] -> Galactitol 1-phosphate [cytosol] + Pyruvate [cytosol]. Galactitol transport via PEP:Pyr PTS, encoded by BCERE0021_RS19595 and unknown genes.
- D-Glucosamine [extracellular space] + Phosphoenolpyruvate [cytosol] -> D-Glucosamine 6-phosphate [cytosol] + Pyruvate [cytosol]. D-glucosamine transport via PEP:Pyr PTS, encoded by BCERE0021_RS19595 and unknown gene.
- ATP [cytosol] + gamma-butyrobetaine [extracellular space] + H2O [cytosol] -> ADP [cytosol] + gamma-butyrobetaine [cytosol] + H+ [cytosol] + phosphate [cytosol]. gbbtn[c] ABC transport, encoded by (BCERE0021_RS10780 or BCERE0021_RS13170) and (BCERE0021_RS13160 or BCERE0021_RS10780) and (BCERE0021_RS10775 or BCERE0021_RS13165).
- glycolaldehyde [extracellular space] <-> glycolaldehyde [cytosol]. Glycoaldehydye reversible transport, no gene assigned.
- D-gluconate [extracellular space] + H+ [extracellular space] <-> D-gluconate [cytosol] + H+ [cytosol]. D-gluconate transport via proton symport, reversible, encoded by BCERE0021_RS00760.
- ATP [cytosol] + D-glucose [extracellular space] + H2O [cytosol] -> ADP [cytosol] + D-glucose [cytosol] + H+ [cytosol] + phosphate [cytosol]. D-glucose transport via ABC system (EC 3.6.3.17), no gene assigned.
- D-glucose [extracellular space] + Phosphoenolpyruvate [cytosol] -> D-Glucose 6-phosphate [cytosol] + Pyruvate [cytosol]. D-glucose transport via PEP:Pyr PTS, encoded by unknown genes and BCERE0021_RS25990) or unknown genes and BCERE0021_RS19595 and BCERE0021_RS25990) or (BCERE0021_RS01715 and BCERE0021_RS01715).
- ATP [cytosol] + L-glutamine [extracellular space] + H2O [cytosol] -> ADP [cytosol] + L-glutamine [cytosol] + H+ [cytosol] + phosphate [cytosol]. L-glutamine transport via ABC system (EC 3.6.3.21), encoded by 526985.3.2419_26.peg.
- L-glutamate [extracellular space] + H+ [extracellular space] <-> L-glutamate [cytosol] + H+ [cytosol]. L-glutamate transport via proton symport, reversible, encoded by BCERE0021_RS06825 or (BCERE0021_RS06930 or BCERE0021_RS08510).
- ATP [cytosol] + Glycyl-L-asparagine [extracellular space] + H2O [cytosol] -> ADP [cytosol] + Glycyl-L-asparagine [cytosol] + H+ [cytosol] + phosphate [cytosol]. Glycyl-L-asparagine transport via ABC system, encoded by (BCERE0021_RS21845 or BCERE0021_RS04370 or BCERE0021_RS01190 or BCERE0021_RS00955) or (BCERE0021_RS00945 or BCERE0021_RS04360 or BCERE0021_RS03820 or BCERE0021_RS11135 or BCERE0021_RS05645 or BCERE0021_RS10720 or BCERE0021_RS01155 or BCERE0021_RS21860) or (BCERE0021_RS04365 or BCERE0021_RS21850 or BCERE0021_RS05650 or BCERE0021_RS00950 or BCERE0021_RS03035) or (BCERE0021_RS16740 or BCERE0021_RS00985 or BCERE0021_RS05635 or BCERE0021_RS04045 or BCERE0021_RS04350 or BCERE0021_RS16745 or BCERE0021_RS08860 or BCERE0021_RS16750 or BCERE0021_RS01145 or BCERE0021_RS00960 or BCERE0021_RS21865 or BCERE0021_RS03055 or BCERE0021_RS01140 or BCERE0021_RS13485 or BCERE0021_RS13600 or BCERE0021_RS05045 or BCERE0021_RS10225 or BCERE0021_RS08630 or BCERE0021_RS00990).
- ATP [cytosol] + Glycyl-L-aspartate [extracellular space] + H2O [cytosol] -> ADP [cytosol] + Glycyl-L-aspartate [cytosol] + H+ [cytosol] + phosphate [cytosol]. Glycyl-L-aspartate transport via ABC system, encoded by (BCERE0021_RS04370 or BCERE0021_RS21845 or BCERE0021_RS00955 or BCERE0021_RS01190) or (BCERE0021_RS21860 or BCERE0021_RS10720 or BCERE0021_RS01155 or BCERE0021_RS11135 or BCERE0021_RS03820 or BCERE0021_RS05645 or BCERE0021_RS04360 or BCERE0021_RS00945) or (BCERE0021_RS03035 or BCERE0021_RS00950 or BCERE0021_RS05650 or BCERE0021_RS04365 or BCERE0021_RS21850) or (BCERE0021_RS13600 or BCERE0021_RS13485 or BCERE0021_RS01140 or BCERE0021_RS00960 or BCERE0021_RS21865 or BCERE0021_RS03055 or BCERE0021_RS00990 or BCERE0021_RS08630 or BCERE0021_RS10225 or BCERE0021_RS05045 or BCERE0021_RS00985 or BCERE0021_RS05635 or BCERE0021_RS16740 or BCERE0021_RS01145 or BCERE0021_RS04045 or BCERE0021_RS04350 or BCERE0021_RS16750 or BCERE0021_RS16745 or BCERE0021_RS08860).
- ATP [cytosol] + glycine betaine [extracellular space] + H2O [cytosol] -> ADP [cytosol] + glycine betaine [cytosol] + H+ [cytosol] + phosphate [cytosol]. Glycine betaine transport via ABC system, encoded by ((BCERE0021_RS13170 or BCERE0021_RS10780) and (BCERE0021_RS10780 or BCERE0021_RS13160) and (BCERE0021_RS13165 or BCERE0021_RS10775)) or (BCERE0021_RS13165 or BCERE0021_RS10775).
- glycine betaine [extracellular space] + H+ [extracellular space] <-> glycine betaine [cytosol] + H+ [cytosol]. Glycine betaine transport via proton symport, reversible, encoded by BCERE0021_RS25570 or BCERE0021_RS02575.
- ATP [cytosol] + Glycerol 3-phosphate [extracellular space] + H2O [cytosol] -> ADP [cytosol] + Glycerol 3-phosphate [cytosol] + H+ [cytosol] + phosphate [cytosol]. sn-Glycerol 3-phosphate transport via ABC system (EC 3.6.3.20), encoded by BCERE0021_RS02635 or BCERE0021_RS02650 or BCERE0021_RS02645 or BCERE0021_RS02640.
- Glycerol 3-phosphate [extracellular space] + H+ [extracellular space] -> Glycerol 3-phosphate [cytosol] + H+ [cytosol]. glycerol-3-phosphate transport in via proton symport irreversible, encoded by WP_000466375.1 or BCERE0021_RS03030.
- ATP [cytosol] + Gly-Cys [extracellular space] + H2O [cytosol] -> ADP [cytosol] + Gly-Cys [cytosol] + H+ [cytosol] + phosphate [cytosol]. Gly-Cys ABC transporter, encoded by (BCERE0021_RS01190 or BCERE0021_RS00955 or BCERE0021_RS21845 or BCERE0021_RS04370) or (BCERE0021_RS05645 or BCERE0021_RS03820 or BCERE0021_RS11135 or BCERE0021_RS00945 or BCERE0021_RS04360 or BCERE0021_RS21860 or BCERE0021_RS01155 or BCERE0021_RS10720) or (BCERE0021_RS00950 or BCERE0021_RS03035 or BCERE0021_RS04365 or BCERE0021_RS21850 or BCERE0021_RS05650) or (BCERE0021_RS04350 or BCERE0021_RS04045 or BCERE0021_RS16750 or BCERE0021_RS16745 or BCERE0021_RS08860 or BCERE0021_RS01145 or BCERE0021_RS16740 or BCERE0021_RS00985 or BCERE0021_RS05635 or BCERE0021_RS10225 or BCERE0021_RS05045 or BCERE0021_RS00990 or BCERE0021_RS08630 or BCERE0021_RS00960 or BCERE0021_RS21865 or BCERE0021_RS03055 or BCERE0021_RS13600 or BCERE0021_RS01140 or BCERE0021_RS13485).
- Glycerol [cytosol] <-> Glycerol [extracellular space]. Glycerol Transport via Channel, encoded by BCERE0021_RS04640.
- ATP [cytosol] + Glycyl-L-glutamine [extracellular space] + H2O [cytosol] -> ADP [cytosol] + Glycyl-L-glutamine [cytosol] + H+ [cytosol] + phosphate [cytosol]. Glycyl-L-glutamine transport via ABC system, encoded by (BCERE0021_RS21845 or BCERE0021_RS04370 or BCERE0021_RS00955 or BCERE0021_RS01190) or (BCERE0021_RS05645 or BCERE0021_RS03820 or BCERE0021_RS11135 or BCERE0021_RS04360 or BCERE0021_RS00945 or BCERE0021_RS21860 or BCERE0021_RS01155 or BCERE0021_RS10720) or (BCERE0021_RS00950 or BCERE0021_RS03035 or BCERE0021_RS21850 or BCERE0021_RS04365 or BCERE0021_RS05650) or (BCERE0021_RS10225 or BCERE0021_RS05045 or BCERE0021_RS00990 or BCERE0021_RS08630 or BCERE0021_RS03055 or BCERE0021_RS21865 or BCERE0021_RS00960 or BCERE0021_RS13600 or BCERE0021_RS01140 or BCERE0021_RS13485 or BCERE0021_RS16750 or BCERE0021_RS08860 or BCERE0021_RS16745 or BCERE0021_RS04045 or BCERE0021_RS04350 or BCERE0021_RS01145 or BCERE0021_RS16740 or BCERE0021_RS05635 or BCERE0021_RS00985).